AGORA2 Enterococcus faecalis UAA823: NAD metabolism
Organism: Enterococcus faecalis UAA823
11 reactions and 9 genes.

1. NAD Kinase (NADK), EC 2.7.1.23
   ATP + NAD+ -> ADP + H+ + NADP+  (cytosol)
   Genes: SC9_RS18495

2. NAD kinase (dTTP) (NADK2), EC 2.7.1.23
   dTTP + NAD+ -> dTDP + H+ + NADP+  (cytosol)
   Genes: SC9_RS18495

3. NADH peroxidase (NPR)
   Hydrogen peroxide + H+ + NADH -> 2 H2O + NAD+  (cytosol)
   Genes: SC9_RS15680

4. Purine-Nucleoside Phosphorylase (PNP), EC 2.4.2.-, 2.4.2.1
   phosphate + N-Ribosylnicotinamide <-> H+ + Nicotinamide + alpha-D-Ribose 1-phosphate  (cytosol)
   Genes: (SC9_RS05085 or SC9_RS05090) or SC9_RS05085

5. nicotinamidase (NNAM), EC 3.5.1.19
   H2O + Nicotinamide -> Nicotinate + Ammonium  (cytosol)
   Genes: SC9_RS07100

6. NAPRTase (NAPRT), EC 2.4.2.11
   H+ + Nicotinate + 5-Phospho-alpha-D-ribose 1-diphosphate -> Nicotinate D-ribonucleotide + Diphosphate  (cytosol)
   Genes: SC9_RS18290

7. Nicotinate-Nucleotide Adenylyltransferase (NNATr), EC 2.7.7.1, 2.7.7.18
   ATP + H+ + Nicotinate D-ribonucleotide -> Deamino-NAD+ + Diphosphate  (cytosol)
   Genes: 1157370.3.2658_4.peg

8. NAD synthase (nh3) (NADS1), EC 6.3.1.5, 6.3.5.1
   ATP + Deamino-NAD+ + Ammonium -> AMP + H+ + NAD+ + Diphosphate  (cytosol)
   Genes: 1157370.3.2428.peg

9. Nicotinate-nucleotide dimethylbenzimidazole phosphoribosyltransferase (NNDMBRT), EC 2.4.2.21
   5,6-Dimethylbenzimidazole + Nicotinate D-ribonucleotide -> N1-(5-Phospho-alpha-D-ribosyl)-5,6-dimethylbenzimidazole + H+ + Nicotinate  (cytosol)

10. nucleotide phosphatase (NP1_r), EC 2.4.2.1
   H+ + Nicotinate + alpha-D-Ribose 1-phosphate <-> Nicotinate D-ribonucleoside + phosphate  (cytosol)
   Genes: SC9_RS05085 or SC9_RS05090

11. Nicotinate D-Ribonucleotide Phosphohydrolase (NT5C), EC 3.1.3.-, 3.1.3.5
   H2O + Nicotinate D-ribonucleotide -> Nicotinate D-ribonucleoside + phosphate  (cytosol)
   Genes: SC9_RS04635